Cylindrospermopsis_raciborskii_CS-505_net_KBase_model (jackmeersman/ComputationalBiologyResearch), a genome-scale metabolic model of Cylindrospermopsis raciborskii: subsystems with one or two reactions
The model file names no subsystems; reactions are grouped by the subsystem or pathway that their identifiers have in BiGG, VMH, KEGG or MetaCyc, so a group may be only a fragment of its pathway.

- UDP-apiose + Cosmetin <=> UDP + Apiin in the cytosol_0. UDP apiose apigenin 7 O beta D glucoside 2 O beta D apiofuranosyltransferase (EC 2.4.2.25), encoded by kb|g.2127.peg.2585.
Subsystem: Flavone and flavonol biosynthesis

- H2O + H+ + Guanosine <=> NH3 + Xanthosine in the cytosol_0. Guanosine aminohydrolase (EC 3.5.4.15), encoded by kb|g.2127.peg.103.
Subsystem: superpathway of purines degradation in plants

- H2O + 2-Hydroxy-6-oxo-octa-2,4-dienoate <=> H+ + Propionate + Oxopent-4-enoate in the cytosol_0. 2-Hydroxy-6-oxo-octa-2,4-dienoate acylhydrolase (EC 3.7.1.-), encoded by kb|g.2127.peg.1591 or kb|g.2127.peg.2730.
Subsystem: Ethylbenzene degradation

- H2O + PPi => 2 Phosphate + H+ in the cytosol_0. diphosphate phosphohydrolase (EC 3.6.1.1), encoded by kb|g.2127.peg.1707.
Subsystem: (aminomethyl)phosphonate degradation

- 2 NADH + H+ + 2,5-Dichloro-4-oxohex-2-enedioate <=> 2 NAD + Cl- + 2-Chloro-3-oxoadipate in the cytosol_0. 3-oxoadipate:NAD(P)+ oxidoreductase (EC 1.3.1.32), encoded by kb|g.2127.peg.3303.
- NADH + 2-Chloromaleylacetate <=> NAD + Cl- + Maleylacetate in the cytosol_0. rxn06904 (EC 1.3.1.32), encoded by kb|g.2127.peg.3303.
Subsystem: Chlorocyclohexane and chlorobenzene degradation

- CTP + Ciliatine <=> PPi + H+ + CMPciliatine in the cytosol_0. CTP:ethanolamine-phosphate cytidylyltransferase (EC 2.7.7.14), encoded by kb|g.2127.peg.3244.
- H2O + Phosphonoacetaldehyde => Phosphate + H+ + Acetaldehyde in the cytosol_0. 2-Phosphonoacetaldehyde phosphonohydrolase (EC 3.11.1.1), encoded by kb|g.2127.peg.1587.
Subsystem: Phosphonate and phosphinate metabolism

- H2O + NAD + beta-Alanopine <=> NADH + Pyruvate + H+ + beta-Alanine in the cytosol_0. N D 1 carboxyethyl beta alanine NAD oxidoreductase beta alanine forming (EC 1.5.1.26), encoded by kb|g.2127.peg.1286.
Subsystem: pyruvate fermentation to opines

- (3S)-Citryl-CoA <=> Acetyl-CoA + Oxaloacetate + H+ in the cytosol_0. 3S citryl CoA oxaloacetate lyase acetyl CoA forming (EC 4.1.3.34), encoded by kb|g.2127.peg.2775.
- Fumarate + FADH2 => FAD + Succinate + H+ in the cytosol_0. Succinate:(acceptor) oxidoreductase (EC 1.3.99.1), encoded by (kb|g.2127.peg.714) and (kb|g.2127.peg.3246 or kb|g.2127.peg.1642).
Subsystem: Carbon fixation pathways in prokaryotes

- ATP + Dephospho-CoA <=> Adenine + 2'-(5''-triphosphoribosyl)-3'-dephospho-CoA in the cytosol_0. ATP 3 dephospho CoA 5 triphosphoribosyltransferase (EC 2.4.2.52, 2.7.8.25), encoded by kb|g.2127.peg.3675.
Subsystem: citrate lyase activation

- Muconolactone <=> H+ + cis,cis-Muconate in the cytosol_0. 2,5-Dihydro-5-oxofuran-2-acetate lyase (decyclizing) (EC 5.5.1.1), encoded by kb|g.2127.peg.1924.
Subsystem: catechol degradation to beta-ketoadipate

- Glycerol-3-phosphate + strcoa => CoA + 1-octadecanoyl-sn-glycerol 3-phosphate in the cytosol_0. acyl CoA sn glycerol 3 phosphate 1 O acyltransferase (EC 2.3.1.15), encoded by (kb|g.2127.peg.3068) and (kb|g.2127.peg.2157).
Subsystem: superpathway of phospholipid biosynthesis I (bacteria)

- L-Arginine + Glyceraldehyde3-phosphate <=> Phosphate + H+ + L-N2-(2-Carboxyethyl)arginine in the cytosol_0. rxn03762 (EC 2.5.1.66), encoded by kb|g.2127.peg.1810.
Subsystem: Clavulanic acid biosynthesis

- H2O + Acetyl-CoA + Acetoacetyl-CoA => CoA + H+ + HMG-CoA in the cytosol_0. acetyl CoA acetoacetyl CoA C acetyltransferase thioester hydrolysing carboxymethyl forming (EC 2.3.3.10, 4.1.3.5), encoded by kb|g.2127.peg.1705.
Subsystem: Synthesis and degradation of ketone bodies

- CMP + 2 H+ + Plasmenylethanolamine <=> CDPethanolamine + 1-Alkenyl-2-acylglycerol in the cytosol_0. rxn07261 (EC 2.7.8.1), encoded by kb|g.2127.peg.2063.
- CDPethanolamine + 1-Alkyl-2-acylglycerol <=> CMP + 2 H+ + 1-Alkyl-2-acylglycerophosphoethanolamine in the cytosol_0. CDPethanolamine 1 alkyl 2 acylglycerol ethanolaminephosphotransferase (EC 2.7.8.1), encoded by kb|g.2127.peg.2063.
Subsystem: Ether lipid metabolism

- ATP + Lipoate <=> PPi + Lipoyl-AMP in the cytosol_0. ATP:lipoate adenylyltransferase (EC 2.7.7.63), encoded by kb|g.2127.peg.964.
Subsystem: Lipoic acid metabolism

- UDP-galactose + Undecaprenylphosphate <=> UMP + alpha-D-Galactosyl-diphosphoundecaprenol in the cytosol_0. UDP galactose:undecaprenyl-phosphate galactose phosphotransferase (EC 2.7.8.6), encoded by kb|g.2127.peg.567 or kb|g.2127.peg.2577 or kb|g.2127.peg.793.
Subsystem: succinoglycan biosynthesis

- H2O + Dihydrophloroglucinol <=> H+ + 3-Hydroxy-5-oxohexanoate in the cytosol_0. rxn07622 (EC 3.7.1.-), encoded by kb|g.2127.peg.2730 or kb|g.2127.peg.1591.
- H2O + 4-Nitrophenyl phosphate => Phosphate + PNP in the cytosol_0. 4-Nitrophenyl phosphate phosphohydrolase (EC 3.1.3.1, 3.1.3.2, 3.1.3.41), encoded by kb|g.2127.peg.2092 or kb|g.2127.peg.2735 or kb|g.2127.peg.2274 or kb|g.2127.peg.2400 or kb|g.2127.peg.2606 or kb|g.2127.peg.2616 or kb|g.2127.peg.831 or kb|g.2127.peg.2757.
Subsystem: Aminobenzoate degradation

- S-Adenosyl-L-methionine + 16-Methoxy-2,3-dihydro-3-hydroxytabersonine <=> S-Adenosyl-homocysteine + H+ + Deacetoxyvindoline in the cytosol_0. S Adenosyl L methionine 16 methoxy 2 3 dihydro 3 hydroxytabersonine N methyltransferase (EC 2.1.1.99), encoded by kb|g.2127.peg.1070.
Subsystem: Indole alkaloid biosynthesis

- H2O + 6-Oxo-2-hydroxy-7-(4'-chlorophenyl)-3,8,8-trichloroocta-2E,4E,7E- trienoate <=> H+ + 2-(4'-Chlorophenyl)-3,3-dichloropropenoate + 2-Hydroxy-3-chloropenta-2,4-dienoate in the cytosol_0. rxn06905 (EC 3.7.1.-), encoded by kb|g.2127.peg.2730 or kb|g.2127.peg.1591.
Subsystem: DDT degradation

- H2O + 2-Deoxy-D-glucose 6-phosphate <=> Phosphate + H+ + 2-Deoxy-D-glucose in the cytosol_0. 2-Deoxy-D-glucose 6-phosphate phosphohydrolase (EC 3.1.3.68), encoded by kb|g.2127.peg.2419.
Subsystem: 2-deoxy-D-glucose 6-phosphate degradation

- 2 H+ + 2 O2- => O2 + H2O2 in the cytosol_0. Superoxide:superoxide oxidoreductase (EC 1.15.1.1), encoded by kb|g.2127.peg.1867.
Subsystem: superoxide radicals degradation

- H2O + GTP => Formate + H+ + 7,8-Dihydroneopterin 3'-triphosphate in the cytosol_0. GTP 7,8-8,9-dihydrolase (EC 3.5.4.16), encoded by kb|g.2127.peg.47.
- Farnesylfarnesylgeraniol + 1-4-Dihydroxy-2-naphthoate => CO2 + 2-Demethylmenaquinol 8 + PPi in the cytosol_0. 1,4-dihydroxy-2-naphthoate octaprenyltransferase (EC 2.5.1.74), encoded by unknown gene.
Subsystem: superpathway of chorismate metabolism

- ACTN <=> (S)-Acetoin in the cytosol_0. Acetoin racemase (EC 5.1.2.4), encoded by kb|g.2127.peg.985.
- ATP + CoA + Acetoacetate => PPi + AMP + H+ + Acetoacetyl-CoA in the cytosol_0. Acetoacetate:CoA ligase (AMP-forming) (EC 6.2.1.16), encoded by kb|g.2127.peg.2892 or kb|g.2127.peg.483 or kb|g.2127.peg.672 or kb|g.2127.peg.867 or kb|g.2127.peg.2307 or kb|g.2127.peg.339.
Subsystem: Butanoate metabolism

- Isopentenyldiphosphate + Farnesyldiphosphate => PPi + H+ + trans,trans,cis-Geranylgeranyl diphosphate in the cytosol_0. Farnesyl diphosphate Isopentenyl diphosphate farnesyl cistransferase (EC 2.5.1.-), encoded by kb|g.2127.peg.1430.
Subsystem: rubber biosynthesis

- kdo2-lipid a + ADP-L-glycero-D-manno-heptose + 3 H+ => heptosyl-kdo2-lipidA + ADP in the cytosol_0. heptosyltransferase I (LPS core synthesis) (EC 2.4.-.-), encoded by unknown gene.
- ADP-L-glycero-D-manno-heptose + heptosyl-kdo2-lipidA <=> ADP + heptosyl-heptosyl-kdo2-lipidA in the cytosol_0. heptosyltransferase II (LPS core synthesis) (EC 2.-.-.-), encoded by kb|g.2127.peg.399.
Subsystem: Lipid A-core biosynthesis (E. coli K-12)

- DMAPP + Leachianone G <=> PPi + H+ + Sophoraflavanone G in the cytosol_0. dimethylallyl-diphosphate:leachianone-G 2''-dimethylallyltransferase (EC 2.5.1.71), encoded by kb|g.2127.peg.673.
- DMAPP + Naringenin <=> PPi + H+ + Flavaprenin in the cytosol_0. dimethylallyl-diphosphate:naringenin 8-dimethylallyltransferase (EC 2.5.1.70), encoded by kb|g.2127.peg.1155.
Subsystem: sophoraflavanone G biosynthesis

- dTDP-4-oxo-2,6-dideoxy-D-glucose <=> dTDP-4-oxo-2,6-dideoxy-L-mannose in the cytosol_0. dTDP-4-oxo-2,6-dideoxy-D-glucose 3,5-epimerase (EC 5.1.3.-), encoded by kb|g.2127.peg.249.
Subsystem: Polyketide sugar unit biosynthesis

- Phosphoenolpyruvate + Glycerone <=> Pyruvate + Glycerone-phosphate in the cytosol_0. Phosphoenolpyruvate:glycerone phosphotransferase (EC 2.7.1.121), encoded by ((kb|g.2127.peg.3734)) or ((kb|g.2127.peg.3734)) or ((kb|g.2127.peg.3734)) or ((kb|g.2127.peg.2118)) or ((kb|g.2127.peg.3734)) or ((kb|g.2127.peg.2358)).
Subsystem: glycerol degradation V

- NAD + 1-Alcohol <=> NADH + H+ + RCHO in the cytosol_0. primary_alcohol:NAD+ oxidoreductase (EC 1.1.1.1, 1.1.1.71), encoded by kb|g.2127.peg.2076.
Subsystem: Fatty Acid Degradation

- 2 NADP + Tetrahydrobiopterin <=> 2 NADPH + 2 H+ + 6-Pyruvoyltetrahydropterin in the cytosol_0. rxn11742 (EC 1.1.1.153), encoded by kb|g.2127.peg.219.
Subsystem: erythro-tetrahydrobiopterin biosynthesis I

- NAD + 6-Phospho-D-gluconate <=> NADH + CO2 + D-Ribulose5-phosphate in the cytosol_0. rxn11040 (EC 1.1.1.343, 1.1.1.44), encoded by kb|g.2127.peg.3656.
Subsystem: heterolactic fermentation

- CTP + N-Methylethanolamine phosphate <=> PPi + CDP-N-methylethanolamine in the cytosol_0. CTP:N-methylethanolamine-phosphate cytidylyltransferase (EC 2.7.7.57), encoded by kb|g.2127.peg.307.
Subsystem: superpathway of phospholipid biosynthesis II (plants)

- ADP [cytosol_0] + Phosphate [cytosol_0] + 4 H+ [extracellular_0] <=> H2O [cytosol_0] + ATP [cytosol_0] + 3 H+ [cytosol_0]. F1 ATPase (EC 3.6.3.14, 7.1.2.2), encoded by (kb|g.2127.peg.1134) and (kb|g.2127.peg.1294) and (kb|g.2127.peg.942) and (kb|g.2127.peg.1771) and (kb|g.2127.peg.532) and (kb|g.2127.peg.1981).
Subsystem: ATP biosynthesis

- S-Adenosyl-L-methionine + UroporphyrinogenIII <=> S-Adenosyl-homocysteine + H+ + Precorrin 1 in the cytosol_0. S-adenosyl-L-methionine:uroporphyrinogen-III C-methyltransferase (EC 2.1.1.107), encoded by kb|g.2127.peg.1288 or kb|g.2127.peg.1888.
- S-Adenosyl-L-methionine + Precorrin 1 <=> S-Adenosyl-homocysteine + Precorrin 2 in the cytosol_0. S-adenosyl-L-methionine:precorrin-1 C-methyltransferase (EC 2.1.1.107), encoded by kb|g.2127.peg.1888 or kb|g.2127.peg.1288.
Subsystem: adenosylcobalamin biosynthesis II (aerobic)

- L-Alanine <=> D-Alanine in the cytosol_0. alanine racemase (EC 5.1.1.1), encoded by kb|g.2127.peg.2542.
- 2 D-Alanine + ATP => Ala-Ala + Phosphate + ADP + H+ in the cytosol_0. D-AlanineD-Alanine ligase (ADP-forming) (EC 6.3.2.4), encoded by unknown gene.
Subsystem: D-Alanine metabolism

- H2O + 2-Hydroxy-6-oxo-(2'-aminophenyl)-hexa-2,4-dienoate <=> H+ + Anthranilate + Oxopent-4-enoate in the cytosol_0. 2-Hydroxy-6-oxo-(2'-aminophenyl)-hexa-2,4-dienoate benzoylhydrolase (EC 3.7.1.-, 3.7.1.13), encoded by kb|g.2127.peg.2730 or kb|g.2127.peg.1591.
Subsystem: Dioxin degradation

- H2O + Penam <=> H+ + Penicilloic acid in the cytosol_0. Penicillin hydrolase (EC 3.5.2.6), encoded by kb|g.2127.peg.1758.
Subsystem: Penicillin and cephalosporin biosynthesis

- H2O + O2 + Cyclohexanamine <=> NH3 + H2O2 + Cyclohexanone in the cytosol_0. Cyclohexylamine:oxygen oxidoreductase (deaminating) (EC 1.4.3.12), encoded by kb|g.2127.peg.3199.
Subsystem: Caprolactam degradation

- NADH + H+ + Ubiquinone-8 => NAD + Ubiquinol-8 in the cytosol_0. dihydronicotinamide adenine dinucleotide coenzyme Q reductase (EC 1.6.5.2, 1.6.5.3, 1.6.5.9), encoded by kb|g.2127.peg.3050 or kb|g.2127.peg.1573 or kb|g.2127.peg.423.
- Succinate + Ubiquinone-8 <=> Fumarate + Ubiquinol-8 in the cytosol_0. fumarate reductase complex ie FRD involved in anaerobic respiration repressed in aerobic respiration (EC 1.3.5.1, 1.3.99.1), encoded by ((kb|g.2127.peg.3246 or kb|g.2127.peg.1642)) or ((kb|g.2127.peg.714) and (kb|g.2127.peg.3246 or kb|g.2127.peg.1642)).
Subsystem: aerobic respiration I (cytochrome c)

- H+ + 5-Carboxy-2-oxohept-3-enedioate <=> CO2 + 2-Oxohept-3-enedioate in the cytosol_0. 5-Oxopent-3-ene-1,2,5-tricarboxylate carboxy-lyase (EC 4.1.1.68), encoded by kb|g.2127.peg.2989.
Subsystem: 4-hydroxyphenylacetate degradation

- H2O + 2-Hydroxy-6-oxo-7-methylocta-2,4-dienoate <=> H+ + Oxopent-4-enoate + Isobutyrate in the cytosol_0. 2-Hydroxy-6-oxo-7-methylocta-2,4-dienoate acylhydrolase (EC 3.7.1.-), encoded by kb|g.2127.peg.1591 or kb|g.2127.peg.2730.
- Acetate + H+ + Oxopent-4-enoate <=> H2O + 2-Hydroxy-6-oxo-hept-2,4-dienoate in the cytosol_0. 2-hydroxymuconic semi-aldehyde (m-xylene) (EC 3.7.1.-), encoded by kb|g.2127.peg.2730 or kb|g.2127.peg.1591.
Subsystem: Xylene degradation

- Violaxanthin <=> Neoxanthin in the cytosol_0. violaxanthin-neoxanthin isomerase (epoxide-opening) (EC 5.3.99.9), encoded by kb|g.2127.peg.2334.
- 9'-cis-Neoxanthin <=> 9-cis-Violaxanthin in the cytosol_0. violaxanthin neoxanthin isomerase epoxide opening (EC 5.3.99.9), encoded by kb|g.2127.peg.2334.
Subsystem: Carotenoid biosynthesis

- (Z)-Phenylacetaldehyde oxime <=> H2O + Benzyl cyanide in the cytosol_0. (Z)-phenylacetaldehyde-oxime hydro-lyase (EC 4.99.1.7), encoded by kb|g.2127.peg.2542.
Subsystem: Cyanoamino acid metabolism

- Isopentenyldiphosphate + Geranylgeranyl diphosphate => PPi + H+ + pendp in the cytosol_0. geranylgeranyl diphosphate isopentenyl diphosphate transtransferase (EC 2.5.1.81), encoded by kb|g.2127.peg.2239.
Subsystem: ophiobolin F biosynthesis

- 3-phosphoadenylylsulfate + trdrd => Adenosine 3-5-bisphosphate + H+ + Sulfite + trdox in the cytosol_0. adenosine 3 5 bisphosphate sulfite oxidized thioredoxin oxidoreductase 3 phosphoadenosine 5 phosphosulfate forming (EC 1.8.4.8), encoded by kb|g.2127.peg.1021.
- O2 + FMNH2 + methanesulfonate => H2O + FMN + Formaldehyde + H+ + Sulfite in the cytosol_0. FMNH2-dependent monooxygenase (methanesulfonate) (EC 1.14.14.34), encoded by kb|g.2127.peg.1497.
Subsystem: Sulfur metabolism

- UDP-N-acetylglucosamine + Undecaprenylphosphate <=> UMP + Undecaprenyl diphospho N-acetyl-glucosamine in the cytosol_0. UDP N acetyl D glucosamine undecaprenyl phosphate N acetyl D glucosamine phosphotransferase (EC 2.7.8.33), encoded by kb|g.2127.peg.2462 or kb|g.2127.peg.2615.
Subsystem: enterobacterial common antigen biosynthesis

- NADH + 2-Bromomaleylacetate <=> NAD + HBr + Maleylacetate in the cytosol_0. 2-maleylacetate:NAD+ oxidoreductase (EC 1.3.1.32), encoded by kb|g.2127.peg.3303.
Subsystem: Fluorobenzoate degradation

- NADH + H+ + Chloral hydrate <=> H2O + NAD + Trichloroethanol in the cytosol_0. Trichloroethanol:NAD+ oxidoreductase (EC 1.1.1.1), encoded by kb|g.2127.peg.2076.
Subsystem: Metabolism of xenobiotics by cytochrome P450

- CMP-N-acetylneuraminate + GM3 <=> CMP + H+ + GD3 in the cytosol_0. CMP N acetylneuraminate alpha N acetylneuraminyl 2 3 beta D galactoside alpha 2 8 N acetylneuraminyltransferase (EC 2.4.99.8), encoded by kb|g.2127.peg.2160.
Subsystem: Glycosphingolipid biosynthesis - ganglio series

- NAD + Retinol <=> NADH + H+ + Retinal in the cytosol_0. Retinol:NAD+ oxidoreductase (EC 1.1.1.1, 1.1.1.105), encoded by kb|g.2127.peg.2076.
Subsystem: Retinol metabolism

- ATP + DMAPP <=> PPi + H+ + Isopentenyl-ATP in the cytosol_0. 2-Isopentenyl-diphosphate:ATP delta2-isopentenyltransferase (EC 2.5.1.-, 2.5.1.112), encoded by kb|g.2127.peg.3600.
- ADP + DMAPP <=> PPi + H+ + Isopentenyl-ADP in the cytosol_0. 2-Isopentenyl-diphosphate:ADP delta2-isopentenyltransferase (EC 2.5.1.-, 2.5.1.112), encoded by kb|g.2127.peg.3600.
Subsystem: Zeatin biosynthesis

- ATP + CoA + ocdca => PPi + AMP + H+ + strcoa in the cytosol_0. acyl coenzyme A ligase (EC 6.2.1.3), encoded by kb|g.2127.peg.339 or kb|g.2127.peg.2892 or kb|g.2127.peg.483 or kb|g.2127.peg.672 or kb|g.2127.peg.867 or kb|g.2127.peg.2307.
- ATP + CoA + Myristic acid => PPi + AMP + H+ + Myristoyl-CoA in the cytosol_0. acyl coenzyme A ligase (EC 6.2.1.3), encoded by kb|g.2127.peg.867 or kb|g.2127.peg.2307 or kb|g.2127.peg.483 or kb|g.2127.peg.2892 or kb|g.2127.peg.672 or kb|g.2127.peg.339.
Subsystem: long-chain fatty acid activation

- NADPH + H+ + N2-Acetyl-L-aminoadipyl-delta-phosphate => NADP + Phosphate + N2-Acetyl-L-aminoadipate semialdehyde in the cytosol_0. rxn04658 (EC 1.2.1.-), encoded by kb|g.2127.peg.1521.
Subsystem: L-lysine biosynthesis V

- Farnesyldiphosphate <=> PPi + H+ + alpha-Farnesene in the cytosol_0. 2E 6E farnesyl diphosphate lyase 3E 6E alpha farnesene forming (EC 4.2.3.46), encoded by kb|g.2127.peg.341.
Subsystem: Sesquiterpenoid and triterpenoid biosynthesis

- H2O + Biuret <=> NH3 + Allophanate in the cytosol_0. biuret amidohydrolase (EC 3.5.1.84), encoded by kb|g.2127.peg.1135.
Subsystem: Atrazine degradation

- Arsenite [cytosol_0] <=> Arsenite [extracellular_0]. arsenite transporter via uniport, encoded by kb|g.2127.peg.2046.
Subsystem: arsenic detoxification (mammals)

- S-Dihydroorotate + Ubiquinone-8 => Orotate + Ubiquinol-8 in the cytosol_0. S dihydroorotate quinone oxidoreductase (EC 1.3.3.1, 1.3.5.2), encoded by kb|g.2127.peg.193.
Subsystem: superpathway of histidine, purine, and pyrimidine biosynthesis

- ATP + Sedoheptulose7-phosphate <=> ADP + H+ + Sedoheptulose 1,7-bisphosphate in the cytosol_0. ATP:Sedoheptulose 7-phosphate 1-phosphotransferase (EC 2.7.1.11), encoded by kb|g.2127.peg.551.
Subsystem: sedoheptulose bisphosphate bypass

- Pyruvate + H+ <=> CO2 + Acetaldehyde in the cytosol_0. pyruvate carboxy lyase acetaldehyde forming (EC 4.1.1.1), encoded by ((kb|g.2127.peg.1804)) or ((kb|g.2127.peg.1804)).
Subsystem: pyruvate fermentation to ethanol II

- HCN + Mercaptopyruvate <=> Pyruvate + H+ + Thiocyanate in the cytosol_0. 3-mercaptopyruvate:cyanide sulfurtransferase (EC 2.8.1.2), encoded by kb|g.2127.peg.1598.
Subsystem: L-cysteine degradation III

- NADP + D-glucose-6-phosphate <=> NADPH + H+ + 6-phospho-D-glucono-1-5-lactone in the cytosol_0. D glucose 6 phosphate NADP 1 oxidoreductase (EC 1.1.1.363, 1.1.1.49), encoded by kb|g.2127.peg.692.
Subsystem: pentose phosphate pathway (oxidative branch) I

- 3 S-Adenosyl-L-methionine <=> 4 H+ + 3 5-Methylthioadenosine + Nicotianamine in the cytosol_0. S adenosyl L methionine S adenosyl L methionine 3 amino 3 carboxypropyltransferase (EC 2.5.1.43), encoded by kb|g.2127.peg.3553.
Subsystem: 2'-deoxymugineic acid phytosiderophore biosynthesis

- CoA + NAD + 4MOP => CO2 + Isovaleryl-CoA + NADH in the cytosol_0. 4 methyl 2 oxopentanoate NAD oxidoreductase CoA mehtylpropanoylating (EC 1.2.1.25), encoded by unknown gene.
Subsystem: L-leucine degradation I

- NAD + 3MOP + CoA => CO2 + NADH + 2-Methylbutyryl-CoA in the cytosol_0. S 3 methyl 2 oxopentanoate NAD 2 oxidoreductase CoA methylbutanoylating (EC 1.2.1.-, 1.2.1.25), encoded by unknown gene.
Subsystem: L-isoleucine degradation I

- D-Ribulose => D-Arabinose in the cytosol_0. D arabinose aldose ketose isomerase (EC 5.3.1.3), encoded by unknown gene.
Subsystem: D-arabinose degradation II